Lipopolysaccharide biosynthesis in Helicobacter pylori PMSS1
Subsystem of 1431450.3 (emmamglass/Bacterial_Pathogens_GENRE_Database), a genome-scale metabolic model of Helicobacter pylori PMSS1. It holds 19 reactions and 18 genes.
The model file names no subsystems; reactions are grouped by the subsystem or pathway that their identifiers have in BiGG, VMH, KEGG or MetaCyc, so a group may be only a fragment of its pathway.
Gene identifiers with a prefix, such as hpyb:HPOKI102_02740, appear to be sequence matches in KEGG and can belong to other species.

reaction | equation | compartment | EC | gene rule | PMID
rxn16613_c: D-Glycero-Alpha-D-Manno-Heptose 1,7-Bisphosphate 7-Phosphohydrolase | (5R)-5-[(1R)-1-hydroxy-2-(phosphonatooxy)ethyl]-1-O-phosphonato-alpha-D-lyxopyranose + H2O ⇌ 1-O-phosphonato-D-glycero-alpha-D-manno-heptopyranose + Phosphate | cytosol | 3.1.3.83 | hpyb:HPOKI102_02740 | -
rxn20046_c: Udp-2,3-Diacylglucosamine Pyrophosphatase | UDP-2,3-bis(3-hydroxytetradecanoyl)glucosamine + H2O → Lipid X + 2 H+ + UMP | cytosol | 3.6.1.54 | hpe:HPELS_01395 | -
rxn03159_c: Udp-2,3-Bis(3-Hydroxytetradecanoyl)Glucosamine:2,3-Bis-(3-Hydroxytetradecanoyl)-Alpha-D-Glucosaminyl-1-Phosphate 2,3-Bis(3-Hydroxytetradecanoyl)-Glucosaminyltransferase | UDP-2,3-bis(3-hydroxytetradecanoyl)glucosamine + Lipid X ⇌ Lipid A disaccharide + UDP | cytosol | 2.4.1.182 | hpyu:K751_05040 or bacc:BRDCF_p905 | -
rxn27286_c: Lipid-A 4'-Kinase | ATP + Lipid A disaccharide ⇌ ADP + H+ + Lipid IV(A) | cytosol | 2.7.1.130 | hpc:HPPC_01665 | -
rxn03182_c: Cmp-3-Deoxy-D-Manno-Oct-2-Ulosonate:Lipid Iva 3-Deoxy-D-Manno-Oct-2-Ulosonate Transferase | Lipid IV(A) + CMP-KDO ⇌ KDO-lipid IV(A) + CMP + H+ | cytosol | 2.4.99.12 | hhl:Halha_2401 or hph:HPLT_04875 or gdj:Gdia_3122 | -
rxn03439_c: Cmp-3-Deoxy-D-Manno-Oct-2-Ulosonate:(Kdo)-Lipid Iva 3-Deoxy-D-Manno-Oct-2-Ulosonate Transferase | CMP-KDO + KDO-lipid IV(A) ⇌ kdo2-lipid iva + CMP + H+ | cytosol | 2.4.99.13 | hhl:Halha_2401 or hph:HPLT_04875 or gdj:Gdia_3122 | -
rxn20026_c: LAUROYLACYLTRAN-RXN | kdo2-lipid iva + Dodecanoyl-ACP ⇌ Lauroyl-KDO2-lipid IV(A) + ACP | cytosol | 2.3.1.-, 2.3.1.241 | hpm:HPSJM_01515 | -
rxn06723_c: (3R)-3-Hydroxymyristoyl-[Acyl-Carrier Protein]:Udp-3-O-[(3R)-3-Hydroxymyristoyl]-Alpha-D-Glucosamine N-Acetyltransferase | UDP-2,3-bis(3-hydroxytetradecanoyl)glucosamine + ACP ⇌ UDP-3-O-(beta-hydroxymyristoyl)-D-glucosamine + HMA | cytosol | 2.3.1.191 | hpyi:K750_07575 | -
rxn31098_c: LpxC deacetylase | UDP-3-O-(beta-hydroxymyristoyl)-N-acetylglucosamine + H2O ⇌ UDP-3-O-(beta-hydroxymyristoyl)-D-glucosamine + Acetate | cytosol | 3.5.1.108 | hpyi:K750_03545 | -
rxn06729_c: (R)-3-Hydroxytetradecanoly-[Acyl-Carrier-Protein]:Udp-N-Acetyl-Glucosamine 3-O-(3-Hydroxytetradecanoyl)Transferase | UDP-N-acetylglucosamine + H+ + HMA ⇌ UDP-3-O-(beta-hydroxymyristoyl)-N-acetylglucosamine + ACP | cytosol | 2.3.1.129 | hpy:HP1375 | -
rxn32365_c: 2-Dehydro-3-deoxy-D-octonate-8-phosphate | H2O + Phosphoenolpyruvate + D-Arabinose5-phosphate → 3-Deoxy-D-manno-octulosonate8-phosphate + Phosphate | cytosol | 2.5.1.55, 4.1.2.16 | hpj:jhp_0003 | -
rxn32076_c: 3-Deoxy-Manno-Octulosonate-8-Phosphatase | H2O + 3-Deoxy-D-manno-octulosonate8-phosphate → Phosphate + KDO | cytosol | 3.1.3.45 | hph:HPLT_08110 | -
rxn02405_c: CTP:3-deoxy-D-manno-octulosonate cytidylyltransferase | KDO + CTP → CMP-KDO + PPi + H+ | cytosol | 2.7.7.38 | hpy:HP0230 | -
rxn13947_c: sedoheptulose 7-phosphate isomerase | Sedoheptulose7-phosphate ⇌ D-Glycero-D-manno-heptose7-phosphate | cytosol | 5.3.1.28 | heb:U063_1160 | -
rxn13941_c: D-glycero-D-manno-heptose 7-phosphate kinase | ATP + D-Glycero-D-manno-heptose7-phosphate ⇌ ADP + H+ + D-Glycero-D-manno-heptose1-7-bisphosphate | cytosol | 2.7.1.167 | hph:HPLT_04345 | -
rxn03919_c: D-Glycero-Beta-D-Manno-Heptose 1,7-Bisphosphate 7-Phosphohydrolase | D-Glycero-D-manno-heptose1-7-bisphosphate + H2O ⇌ D-Glycero-D-manno-heptose1-phosphate + Phosphate | cytosol | 3.1.3.82 | hpyb:HPOKI102_02740 | -
rxn13940_c: D-glycero-D-manno-hepose 1-phosphate adenyltransferase | ATP + D-Glycero-D-manno-heptose1-phosphate → PPi + ADP-D-glycero-D-manno-heptose | cytosol | 2.7.7.70 | hph:HPLT_04345 | -
rxn03511_c: ADP-D-glycero-D-manno-heptose 6-epimerase | ADP-D-glycero-D-manno-heptose ⇌ ADP-L-glycero-D-manno-heptose | cytosol | 5.1.3.20 | hpn:HPIN_02320 | -
rxn16611_c: D-glycero-alpha-D-manno-heptose 7-phosphate aldose-ketose-isomerase | Sedoheptulose7-phosphate ⇌ (5R)-5-[(1R)-1-hydroxy-2-(phosphonatooxy)ethyl]-alpha-D-lyxopyranose | cytosol | 5.3.1.28 | heb:U063_1160 | -

Genes: hpyb:HPOKI102_02740, hhl:Halha_2401, hph:HPLT_04875, gdj:Gdia_3122, hpe:HPELS_01395, hpyu:K751_05040, bacc:BRDCF_p905, hpj:jhp_0003, hpyi:K750_03545, hpy:HP0230, hpm:HPSJM_01515, heb:U063_1160, hpyi:K750_07575, hpn:HPIN_02320, hph:HPLT_08110, hpy:HP1375, hph:HPLT_04345, hpc:HPPC_01665